Riboflavin metabolism - Chlamydia pneumoniae CWL029
KEGG pathway cpn00740
Organism: Chlamydia pneumoniae CWL029 (Prokaryotes > Bacteria > Chlamydiota > Chlamydia)
Derived from the reference map by orthology, which does not show that the pathway is active here.
Class: Metabolism > Metabolism of cofactors and vitamins

## Riboflavin biosynthesis, plants and bacteria, GTP => riboflavin/FMN/FAD (module M00125, partly present)
1) GTP => 2,5-Diamino-6-(5-phospho-D-ribosylamino)pyrimidin-4(3H)-one. GTP + 4 H2O <=> Formate + 2,5-Diamino-6-(5-phospho-D-ribosylamino)pyrimidin-4(3H)-one + 2 Orthophosphate (R00425, EC 3.5.4.25). Catalysed by 3,4-dihydroxy 2-butanone 4-phosphate synthase / GTP cyclohydrolase II: ribA_ribB (CPn_0872).
2) 2,5-Diamino-6-(5-phospho-D-ribosylamino)pyrimidin-4(3H)-one => 5-Amino-6-(5'-phosphoribosylamino)uracil. 2,5-Diamino-6-(5-phospho-D-ribosylamino)pyrimidin-4(3H)-one + H2O <=> 5-Amino-6-(5'-phosphoribosylamino)uracil + Ammonia (R03459, EC 3.5.4.26). Catalysed by diaminohydroxyphosphoribosylaminopyrimidine deaminase / 5-amino-6-(5-phosphoribosylamino)uracil reductase: ribD (CPn_0871).
3) 5-Amino-6-(5'-phosphoribosylamino)uracil => 5-Amino-6-(5'-phospho-D-ribitylamino)uracil. 5-Amino-6-(5'-phospho-D-ribitylamino)uracil + NADP+ <=> 5-Amino-6-(5'-phosphoribosylamino)uracil + NADPH + H+ (R03458, EC 1.1.1.193). Catalysed by diaminohydroxyphosphoribosylaminopyrimidine deaminase / 5-amino-6-(5-phosphoribosylamino)uracil reductase: ribD.
4) 5-Amino-6-(5'-phospho-D-ribitylamino)uracil => 5-Amino-6-(1-D-ribitylamino)uracil. Reaction R07280. No gene is listed for this step.
5) New starting compound: D-Ribulose 5-phosphate => L-3,4-Dihydroxybutan-2-one 4-phosphate. D-Ribulose 5-phosphate <=> L-3,4-Dihydroxybutan-2-one 4-phosphate + Formate (R07281, EC 4.1.99.12). Catalysed by 3,4-dihydroxy 2-butanone 4-phosphate synthase / GTP cyclohydrolase II: ribA_ribB.
6) 5-Amino-6-(1-D-ribitylamino)uracil + L-3,4-Dihydroxybutan-2-one 4-phosphate => 6,7-Dimethyl-8-(D-ribityl)lumazine. 5-Amino-6-(1-D-ribitylamino)uracil + L-3,4-Dihydroxybutan-2-one 4-phosphate <=> 6,7-Dimethyl-8-(D-ribityl)lumazine + 2 H2O + Orthophosphate (R04457, EC 2.5.1.78). Catalysed by 6,7-dimethyl-8-ribityllumazine synthase: ribE (CPn_0873).
7) 6,7-Dimethyl-8-(D-ribityl)lumazine => Riboflavin. 2 6,7-Dimethyl-8-(D-ribityl)lumazine <=> Riboflavin + 5-Amino-6-(1-D-ribitylamino)uracil (R00066, EC 2.5.1.9). Catalysed by riboflavin synthase: ribC (CPn_0532).
8) Riboflavin => FMN. ATP + Riboflavin <=> ADP + FMN (R00549, EC 2.7.1.26). Catalysed by riboflavin kinase / FMN adenylyltransferase: ribF (CPn_0320).
9) FMN => FAD. ATP + FMN <=> Diphosphate + FAD (R00161, EC 2.7.7.2). Catalysed by riboflavin kinase / FMN adenylyltransferase: ribF.

## Further reactions
  Dimethylallyl phosphate + Reduced FMN => Prenylated FMNH2. Dimethylallyl phosphate + Reduced FMN <=> Prenylated FMNH2 + Orthophosphate (R11225, EC 2.5.1.129). Catalysed by flavin prenyltransferase: ubiD (CPn_0264).
